pentose phosphate pathway (non-oxidative branch) II in an organism or community that the file does not name
Subsystem of output_orthofinder_from_IAI1 (PaulineGHG/aucomana), a genome-scale metabolic model of an organism or community that the file does not name. It holds 5 reactions and 6 genes.

reaction | equation | compartment | EC | gene rule | PMID
SEDOBISALDOL-RXN: fructose-bisphosphate aldolase class I | D-sedoheptulose 1,7-bisphosphate ⇌ glycerone phosphate + D-erythrose 4-phosphate | cytosol | - | (CP000802_1_2223) or (CP000802_1_3080) | -
2TRANSKETO-RXN: transketolase 2, thiamin-binding | D-erythrose 4-phosphate + D-xylulose 5-phosphate ⇌ β-D-fructofuranose 6-phosphate + D-glyceraldehyde 3-phosphate | cytosol | - | (CP000802_1_3090) or (CP000802_1_2583) | -
1TRANSKETO-RXN: transketolase 2, thiamin-binding | D-sedoheptulose 7-phosphate + D-glyceraldehyde 3-phosphate ⇌ D-ribose 5-phosphate + D-xylulose 5-phosphate | cytosol | - | (CP000802_1_3090) or (CP000802_1_2583) | -
RIB5PISOM-RXN: ribose 5-phosphate isomerase, constitutive | D-ribose 5-phosphate ⇌ D-ribulose 5-phosphate | cytosol | - | CP000802_1_3069 | -
RIBULP3EPIM-RXN: D-ribulose-5-phosphate 3-epimerase | D-ribulose 5-phosphate ⇌ D-xylulose 5-phosphate | cytosol | - | CP000802_1_3584 | -

Genes: CP000802_1_3090, CP000802_1_2583, CP000802_1_3069, CP000802_1_3584, CP000802_1_2223, CP000802_1_3080